Cardiolipin Biosynthesis CL(a-13:0/i-12:0/18:2(9Z,11Z)/a-15:0)[rac] (SMP0430204)

Organism: Mus musculus
Category: Metabolite Pathway / Metabolic

Description
Cardiolipin (CL) is an important component of the inner mitochondrial membrane where it constitutes about 20% of the total lipid composition. It is essential for the optimal function of numerous enzymes that are involved in mitochondrial energy metabolism (Wikipedia). Cardiolipin biosynthesis occurs mainly in the mitochondria, but there also exists an alternative synthesis route for CDP-diacylglycerol that takes place in the endoplasmic reticulum. This second route may supplement this pathway. All membrane-localized enzymes are coloured dark green in the image. First, dihydroxyacetone phosphate (or glycerone phosphate) from glycolysis is used by the cytosolic enzyme glycerol-3-phosphate dehydrogenase [NAD(+)] to synthesize sn-glycerol 3-phosphate. Second, the mitochondrial outer membrane enzyme glycerol-3-phosphate acyltransferase esterifies an acyl-group to the sn-1 position of sn-glycerol 3-phosphate to form 1-acyl-sn-glycerol 3-phosphate (lysophosphatidic acid or LPA). Third, the enzyme 1-acyl-sn-glycerol-3-phosphate acyltransferase converts LPA into phosphatidic acid (PA or 1,2-diacyl-sn-glycerol 3-phosphate) by esterifying an acyl-group to the sn-2 position of the glycerol backbone. PA is then transferred to the inner mitochondrial membrane to continue cardiolipin synthesis. Fourth, magnesium-dependent phosphatidate cytidylyltransferase catalyzes the conversion of PA into CDP-diacylglycerol. Fifth, CDP-diacylglycerol--glycerol-3-phosphate 3-phosphatidyltransferase synthesizes phosphatidylglycerophosphate (PGP). Sixth, phosphatidylglycerophosphatase and protein-tyrosine phosphatase dephosphorylates PGP to form phosphatidylglycerol (PG). Last, cardiolipin synthase catalyzes the synthesis of cardiolipin by transferring a phosphatidyl group from a second CDP-diacylglycerol to PG. It requires a divalent metal cation cofactor.

References
PMID 3027100, PMID 3755721, PMID 3015943, PMID 1721057, PMID 16682971, PMID 16141072